Fatty acid degradation - Actinobacillus genomosp. 2
KEGG pathway agk00071
Organism: Actinobacillus genomosp. 2 (Prokaryotes > Bacteria > other Gammaproteobacteria > Actinobacillus)
Projected from a reference pathway through KEGG orthologs, so not all of it need apply to this organism.
Class: Metabolism > Lipid metabolism

## beta-Oxidation (module M00087, partly present)
1. Palmitoyl-CoA => trans-Hexadec-2-enoyl-CoA. Reaction R01279. No gene is listed for this step.
2. trans-Hexadec-2-enoyl-CoA <=> (S)-3-Hydroxyhexadecanoyl-CoA. (S)-3-Hydroxyhexadecanoyl-CoA <=> trans-Hexadec-2-enoyl-CoA + H2O (R04738, EC 4.2.1.17). Catalysed by 3-hydroxyacyl-CoA dehydrogenase / enoyl-CoA hydratase / 3-hydroxybutyryl-CoA epimerase: NYR60_02220.
3. (S)-3-Hydroxyhexadecanoyl-CoA <=> 3-Oxopalmitoyl-CoA. (S)-3-Hydroxyhexadecanoyl-CoA + NAD+ <=> 3-Oxopalmitoyl-CoA + NADH + H+ (R04737, EC 1.1.1.35). Catalysed by 3-hydroxyacyl-CoA dehydrogenase / enoyl-CoA hydratase / 3-hydroxybutyryl-CoA epimerase: NYR60_02220.
4. 3-Oxopalmitoyl-CoA <=> Tetradecanoyl-CoA + Acetyl-CoA. Tetradecanoyl-CoA + Acetyl-CoA <=> CoA + 3-Oxopalmitoyl-CoA (R03991, EC 2.3.1.16). Catalysed by acetyl-CoA acyltransferase: NYR60_02225.
5. Tetradecanoyl-CoA => trans-Tetradec-2-enoyl-CoA. Reaction R03990. No gene is listed for this step.
6. trans-Tetradec-2-enoyl-CoA <=> (S)-3-Hydroxytetradecanoyl-CoA. (S)-3-Hydroxytetradecanoyl-CoA <=> trans-Tetradec-2-enoyl-CoA + H2O (R04740, EC 4.2.1.17). Catalysed by 3-hydroxyacyl-CoA dehydrogenase / enoyl-CoA hydratase / 3-hydroxybutyryl-CoA epimerase: NYR60_02220.
7. (S)-3-Hydroxytetradecanoyl-CoA <=> 3-Oxotetradecanoyl-CoA. (S)-3-Hydroxytetradecanoyl-CoA + NAD+ <=> 3-Oxotetradecanoyl-CoA + NADH (R04739, EC 1.1.1.35). Catalysed by 3-hydroxyacyl-CoA dehydrogenase / enoyl-CoA hydratase / 3-hydroxybutyryl-CoA epimerase: NYR60_02220.
8. 3-Oxotetradecanoyl-CoA <=> Lauroyl-CoA + Acetyl-CoA. Lauroyl-CoA + Acetyl-CoA <=> CoA + 3-Oxotetradecanoyl-CoA (R03858, EC 2.3.1.16). Catalysed by acetyl-CoA acyltransferase: NYR60_02225.
9. Lauroyl-CoA => 2-trans-Dodecenoyl-CoA. Reaction R03857. No gene is listed for this step.
10. 2-trans-Dodecenoyl-CoA <=> (S)-3-Hydroxydodecanoyl-CoA. (S)-3-Hydroxydodecanoyl-CoA <=> 2-trans-Dodecenoyl-CoA + H2O (R04170, EC 4.2.1.17). Catalysed by 3-hydroxyacyl-CoA dehydrogenase / enoyl-CoA hydratase / 3-hydroxybutyryl-CoA epimerase: NYR60_02220.
11. (S)-3-Hydroxydodecanoyl-CoA <=> 3-Oxododecanoyl-CoA. (S)-3-Hydroxydodecanoyl-CoA + NAD+ <=> 3-Oxododecanoyl-CoA + NADH + H+ (R04741, EC 1.1.1.35). Catalysed by 3-hydroxyacyl-CoA dehydrogenase / enoyl-CoA hydratase / 3-hydroxybutyryl-CoA epimerase: NYR60_02220.
12. 3-Oxododecanoyl-CoA <=> Decanoyl-CoA + Acetyl-CoA. Decanoyl-CoA + Acetyl-CoA <=> CoA + 3-Oxododecanoyl-CoA (R04742, EC 2.3.1.16). Catalysed by acetyl-CoA acyltransferase: NYR60_02225.
13. Decanoyl-CoA => trans-Dec-2-enoyl-CoA. Reaction R04754. No gene is listed for this step.
14. trans-Dec-2-enoyl-CoA <=> (S)-Hydroxydecanoyl-CoA. (S)-Hydroxydecanoyl-CoA <=> trans-Dec-2-enoyl-CoA + H2O (R04744, EC 4.2.1.17). Catalysed by 3-hydroxyacyl-CoA dehydrogenase / enoyl-CoA hydratase / 3-hydroxybutyryl-CoA epimerase: NYR60_02220.
15. (S)-Hydroxydecanoyl-CoA <=> 3-Oxodecanoyl-CoA. Reaction R04743. No gene is listed for this step.
16. 3-Oxodecanoyl-CoA <=> Octanoyl-CoA + Acetyl-CoA. Octanoyl-CoA + Acetyl-CoA <=> CoA + 3-Oxodecanoyl-CoA (R03778, EC 2.3.1.16). Catalysed by acetyl-CoA acyltransferase: NYR60_02225.
17. Octanoyl-CoA => trans-Oct-2-enoyl-CoA. Reaction R03777. No gene is listed for this step.
18. trans-Oct-2-enoyl-CoA <=> (S)-3-Hydroxyoctanoyl-CoA. (S)-3-Hydroxyoctanoyl-CoA <=> trans-Oct-2-enoyl-CoA + H2O (R04746, EC 4.2.1.17). Catalysed by 3-hydroxyacyl-CoA dehydrogenase / enoyl-CoA hydratase / 3-hydroxybutyryl-CoA epimerase: NYR60_02220.
19. (S)-3-Hydroxyoctanoyl-CoA <=> 3-Oxooctanoyl-CoA. (S)-3-Hydroxyoctanoyl-CoA + NAD+ <=> 3-Oxooctanoyl-CoA + NADH + H+ (R04745, EC 1.1.1.35). Catalysed by 3-hydroxyacyl-CoA dehydrogenase / enoyl-CoA hydratase / 3-hydroxybutyryl-CoA epimerase: NYR60_02220.
20. 3-Oxooctanoyl-CoA <=> Hexanoyl-CoA + Acetyl-CoA. Hexanoyl-CoA + Acetyl-CoA <=> CoA + 3-Oxooctanoyl-CoA (R04747, EC 2.3.1.16). Catalysed by acetyl-CoA acyltransferase: NYR60_02225.
21. Hexanoyl-CoA => trans-Hex-2-enoyl-CoA. Reaction R04751. No gene is listed for this step.
22. trans-Hex-2-enoyl-CoA <=> (S)-Hydroxyhexanoyl-CoA. (S)-Hydroxyhexanoyl-CoA <=> trans-Hex-2-enoyl-CoA + H2O (R04749, EC 4.2.1.17). Catalysed by 3-hydroxyacyl-CoA dehydrogenase / enoyl-CoA hydratase / 3-hydroxybutyryl-CoA epimerase: NYR60_02220.
23. (S)-Hydroxyhexanoyl-CoA <=> 3-Oxohexanoyl-CoA. (S)-Hydroxyhexanoyl-CoA + NAD+ <=> 3-Oxohexanoyl-CoA + NADH + H+ (R04748, EC 1.1.1.35). Catalysed by 3-hydroxyacyl-CoA dehydrogenase / enoyl-CoA hydratase / 3-hydroxybutyryl-CoA epimerase: NYR60_02220.
24. 3-Oxohexanoyl-CoA <=> Butanoyl-CoA + Acetyl-CoA. Acetyl-CoA + Butanoyl-CoA <=> CoA + 3-Oxohexanoyl-CoA (R01177, EC 2.3.1.16). Catalysed by acetyl-CoA acyltransferase: NYR60_02225.
25. Butanoyl-CoA => Crotonoyl-CoA. Reaction R01175. No gene is listed for this step.
26. Crotonoyl-CoA <=> (S)-3-Hydroxybutanoyl-CoA. (S)-3-Hydroxybutanoyl-CoA <=> Crotonoyl-CoA + H2O (R03026, EC 4.2.1.17). Catalysed by 3-hydroxyacyl-CoA dehydrogenase / enoyl-CoA hydratase / 3-hydroxybutyryl-CoA epimerase: NYR60_02220.
27. (S)-3-Hydroxybutanoyl-CoA <=> Acetoacetyl-CoA. (S)-3-Hydroxybutanoyl-CoA + NAD+ <=> Acetoacetyl-CoA + NADH + H+ (R01975, EC 1.1.1.35). Catalysed by 3-hydroxyacyl-CoA dehydrogenase / enoyl-CoA hydratase / 3-hydroxybutyryl-CoA epimerase: NYR60_02220.
28. Acetoacetyl-CoA <=> Acetyl-CoA. 2 Acetyl-CoA <=> CoA + Acetoacetyl-CoA (R00238, EC 2.3.1.16). Catalysed by acetyl-CoA acyltransferase: NYR60_02225.

## Further reactions
- Hexadecanoic acid <=> Palmitoyl-CoA. ATP + Hexadecanoic acid + CoA <=> AMP + Palmitoyl-CoA + Diphosphate (R01280, EC 6.2.1.3). Catalysed by long-chain-fatty-acid---CoA ligase: fadD (NYR60_03285), NYR60_08530.
- (S)-3-Hydroxybutanoyl-CoA <=> (R)-3-Hydroxybutanoyl-CoA (R03276, EC 5.1.2.3). Catalysed by 3-hydroxyacyl-CoA dehydrogenase / enoyl-CoA hydratase / 3-hydroxybutyryl-CoA epimerase: NYR60_02220.
- Primary alcohol <=> Aldehyde. Primary alcohol + NAD+ <=> Aldehyde + NADH + H+ (R00623, EC 1.1.1.1). Catalysed by S-(hydroxymethyl)glutathione dehydrogenase / alcohol dehydrogenase: NYR60_00690; acetaldehyde dehydrogenase / alcohol dehydrogenase: adhE (NYR60_01675).
- Aldehyde <=> Fatty acid. Aldehyde + NAD+ + H2O <=> Fatty acid + NADH + H+ (R00631, EC 1.2.1.3). Catalysed by aldehyde dehydrogenase (NAD+): NYR60_05670, NYR60_09215.

## Modules complete in this genome
- beta-Oxidation, acyl-CoA synthesis (M00086)
